AGORA2 Treponema vincentii ATCC 35580: genome-scale metabolic model of Treponema vincentii ATCC 35580 (version 2.01)
AGORA2 reconstructs the metabolism of human-associated microbes: drafts from KBase/ModelSEED refined with the DEMETER pipeline (Heinken et al. 2023, PMID 36658342).

The model has 1158 reactions, 1098 metabolites and 356 genes. Metabolites by compartment: cytosol 816, extracellular space 141, periplasm 141.

Subsystems (reactions, genes):
- Transport, periplasmatic: 288, 0
- Exchange/demand reaction: 149, 101
- Glycerophospholipid metabolism: 127, 11
- Fatty acid synthesis: 114, 10
- Nucleotide interconversion: 52, 27
- Cell wall biosynthesis: 38, 15
- Lipopolysaccharide biosynthesis: 29, 2
- Glycolysis/gluconeogenesis: 28, 24
- Pyruvate metabolism: 18, 19
- Peptide metabolism: 18, 2
- Citric acid cycle: 16, 5
- Ubiquinone and other terpenoid-quinone biosynthesis: 14, 0
- Terpenoid backbone biosynthesis: 14, 7
- Butanoate metabolism: 12, 5
- Pentose phosphate pathway: 12, 10
- Pyrimidine catabolism: 12, 8
- Folate metabolism: 12, 5
- Aminosugar metabolism: 11, 10
- Purine catabolism: 11, 11
- NAD metabolism: 11, 9
- Vitamin B12 metabolism: 10, 0
- Starch and sucrose metabolism: 10, 8
- Arginine and proline metabolism: 8, 9
- Fatty acid oxidation: 8, 5
- Valine, leucine, and isoleucine metabolism: 8, 5
- Glycine, serine, alanine, and threonine metabolism: 8, 6
- Phenylalanine metabolism: 8, 7
- CoA synthesis: 7, 5
- Pyrimidine synthesis: 7, 9
- Methionine and cysteine metabolism: 6, 5
- Alanine and aspartate metabolism: 5, 5
- Glutathione metabolism: 5, 3
- Heme synthesis: 5, 1
- Lysine metabolism: 5, 1
- Vitamin B2 metabolism: 5, 4
- Propanoate metabolism: 4, 7
- Nucleotide salvage pathway: 4, 3
- Reactions with no subsystem: 4, 0
- Drug metabolism: 4, 2
- Cholesterol metabolism: 4, 3
- Fructose and mannose metabolism: 4, 4
- Galactose metabolism: 4, 6
- Glutamate metabolism: 4, 7
- Vitamin B6 metabolism: 3, 2
- Beta-alanine metabolism: 3, 2
- Urea cycle: 3, 4
- Pentose and glucuronate interconversions: 2, 1
- Tryptophan metabolism: 2, 2
- Biotin metabolism: 2, 3
- Transport, extracellular: 2, 0
- Nucleotide sugar metabolism: 2, 2
- tRNA Charging: 2, 1
- Glyoxylate and dicarboxylate metabolism: 2, 4
- Oxidative phosphorylation: 2, 0
- Thiamine metabolism: 2, 2
- Heparan sulfate degradation: 1, 3
- Miscellaneous: 1, 0
- Histidine metabolism: 1, 2
- Unassigned: 1, 2
- Selenoamino acid metabolism: 1, 2
- ROS detoxification: 1, 1
- Sulfur metabolism: 1, 2
- Tyrosine metabolism: 1, 2